Pathway: Metabolic pathways - Streptococcus dysgalactiae subsp. equisimilis AC-2713 (part 4 of 4)
KEGG pathway sdc01100
Organism: Streptococcus dysgalactiae subsp. equisimilis AC-2713 (Prokaryotes > Bacteria > Bacilli > Streptococcus)
Derived from the reference map by orthology, which does not show that the pathway is active here.

## Further reactions
3-Hydroxypimeloyl-CoA <=> 3-Oxopimeloyl-CoA. 3-Hydroxypimeloyl-CoA + NAD+ <=> 3-Oxopimeloyl-CoA + NADH + H+ (R05305, EC 1.1.1.35). Catalysed by 3-hydroxyacyl-CoA dehydrogenase: SDSE_1752.
3-Oxopimeloyl-CoA <=> Glutaryl-CoA. 3-Oxopimeloyl-CoA + CoA <=> Glutaryl-CoA + Acetyl-CoA (R05586, EC 2.3.1.16). Catalysed by acetyl-CoA acyltransferase: fadA.
Biotin <=> Biotinyl-5'-AMP. ATP + Biotin <=> Diphosphate + Biotinyl-5'-AMP (R01074, EC 6.3.4.15). Catalysed by BirA family transcriptional regulator, biotin operon repressor / biotin---[acetyl-CoA-carboxylase] ligase: birA (SDSE_1453).
Biotinyl-5'-AMP <=> Holo-[carboxylase]. Biotinyl-5'-AMP + Apo-[carboxylase] <=> AMP + Holo-[carboxylase] (R05145, EC 6.3.4.15). Catalysed by BirA family transcriptional regulator, biotin operon repressor / biotin---[acetyl-CoA-carboxylase] ligase: birA.
HCO3- <=> CO2. HCO3- + H+ <=> CO2 + H2O (R10092, EC 4.2.1.1). Catalysed by carbonic anhydrase: SDSE_2063.
Starch <=> Dextrin. Starch <=> Dextrin + Maltose (R02112, EC 3.2.1.1, 3.2.1.133). Catalysed by alpha-amylase: amyE (SDSE_0337), amyE (SDSE_0338), amyS (SDSE_0576); cyclomaltodextrinase / maltogenic alpha-amylase / neopullulanase: amyB (SDSE_1287).
Cyclomaltodextrin <=> Maltodextrin. Cyclomaltodextrin + H2O <=> Maltodextrin (R03122, EC 3.2.1.54). Catalysed by cyclomaltodextrinase / maltogenic alpha-amylase / neopullulanase: amyB.
Maltodextrin <=> Maltose. Maltodextrin + H2O <=> Maltose (R11262, EC 3.2.1.1, 3.2.1.133). Catalysed by alpha-amylase: amyE, amyS; cyclomaltodextrinase / maltogenic alpha-amylase / neopullulanase: amyB.
Maltose <=> D-Glucose. Maltose + H2O <=> 2 D-Glucose (R00028, EC 3.2.1.20). Catalysed by alpha-glucosidase: malZ.
Maltose <=> D-Glucose. Amylose + n D-Glucose <=> n Maltose (R05196, EC 2.4.1.25). Catalysed by 4-alpha-glucanotransferase: malM.
Tetrahydrobiopterin <=> 7,8-Dihydrobiopterin. Tetrahydrobiopterin + NADP+ <=> 7,8-Dihydrobiopterin + NADPH + H+ (R11765, EC 1.5.1.3). Catalysed by dihydrofolate reductase: dyr.
Naringenin <=> Naringenin 7-O-beta-D-glucoside. Naringenin 7-O-beta-D-glucoside + H2O <=> Naringenin + beta-D-Glucose (R13081, EC 3.2.1.21). Catalysed by beta-glucosidase: bglA.
N-Acetylneuraminate <=> N-Acetyl-D-mannosamine. N-Acetylneuraminate <=> N-Acetyl-D-mannosamine + Pyruvate (R01811, EC 4.1.3.3). Catalysed by N-acetylneuraminate lyase: nanH (SDSE_2042).
(S)-4-Hydroxymandelonitrile <=> Dhurrin. Dhurrin + H2O <=> (S)-4-Hydroxymandelonitrile + beta-D-Glucose (R10035, EC 3.2.1.21). Catalysed by beta-glucosidase: bglA.
(GalNAc)2 (GlcA)1 (S)2 <=> DWA-2. G12336 + H2O <=> DWA-2 + N-Acetylgalactosamine 4-sulfate (R07825, EC 3.2.1.35). Catalysed by hyaluronoglucosaminidase: hyl.
Propanoate <=> Propanoyl phosphate. ATP + Propanoate <=> ADP + Propanoyl phosphate (R01353, EC 2.7.2.1). Catalysed by acetate kinase: ackA.
D-Galactosamine 6-phosphate <=> D-Tagatose 6-phosphate. D-Galactosamine 6-phosphate + H2O <=> D-Tagatose 6-phosphate + Ammonia (R08365, EC 3.5.99.-). Catalysed by D-galactosamine 6-phosphate deaminase/isomerase: agaS (SDSE_0718).
D-Tagatose 6-phosphate <=> D-Tagatose 1,6-bisphosphate. D-Tagatose 6-phosphate + ATP <=> D-Tagatose 1,6-bisphosphate + ADP (R03236, EC 2.7.1.11, 2.7.1.144). Catalysed by 6-phosphofructokinase 1: pfkA; tagatose 6-phosphate kinase: lacC (SDSE_1855).
D-Tagatose 1,6-bisphosphate <=> D-Glyceraldehyde 3-phosphate. D-Tagatose 1,6-bisphosphate <=> Glycerone phosphate + D-Glyceraldehyde 3-phosphate (R01069, EC 4.1.2.40). Catalysed by tagatose 1,6-diphosphate aldolase: SDSE_0719, SDSE_1854.
D-Tagatose 6-phosphate <=> D-Tagatose 1,6-bisphosphate. CTP + D-Tagatose 6-phosphate <=> CDP + D-Tagatose 1,6-bisphosphate (R03237, EC 2.7.1.11). Catalysed by 6-phosphofructokinase 1: pfkA.
D-Tagatose 6-phosphate <=> D-Tagatose 1,6-bisphosphate. UTP + D-Tagatose 6-phosphate <=> UDP + D-Tagatose 1,6-bisphosphate (R03238, EC 2.7.1.11). Catalysed by 6-phosphofructokinase 1: pfkA.
D-Tagatose 6-phosphate <=> D-Tagatose 1,6-bisphosphate. ITP + D-Tagatose 6-phosphate <=> IDP + D-Tagatose 1,6-bisphosphate (R03239, EC 2.7.1.11). Catalysed by 6-phosphofructokinase 1: pfkA.
myo-Inositol 4-phosphate <=> myo-Inositol. myo-Inositol 4-phosphate + H2O <=> myo-Inositol + Orthophosphate (R01186, EC 3.1.3.25). Catalysed by myo-inositol-1(or 4)-monophosphatase: IMP1.
Glycerone <=> Glycerone phosphate. Phosphoenolpyruvate + Glycerone <=> Pyruvate + Glycerone phosphate (R01012, EC 2.7.1.121). Catalysed by phosphoenolpyruvate---glycerone phosphotransferase subunit DhaK: dhaK (SDSE_0585); phosphoenolpyruvate---glycerone phosphotransferase subunit DhaL: dhaL (SDSE_0586); phosphoenolpyruvate---glycerone phosphotransferase subunit DhaM: SDSE_0587.
Glycerone <=> Glycerol. Glycerol + NAD+ <=> Glycerone + NADH + H+ (R01034, EC 1.1.1.6). Catalysed by glycerol dehydrogenase: gldA (SDSE_0180).
3,4-Dihydroxymandelaldehyde <=> 3,4-Dihydroxyphenylethyleneglycol. 3,4-Dihydroxyphenylethyleneglycol + NAD+ <=> 3,4-Dihydroxymandelaldehyde + NADH + H+ (R04880, EC 1.1.1.1). Catalysed by acetaldehyde dehydrogenase / alcohol dehydrogenase: adhE; alcohol dehydrogenase, propanol-preferring: adhP.
3'-Phosphoadenylyl sulfate <=> Adenylyl sulfate. 3'-Phosphoadenylyl sulfate + H2O <=> Adenylyl sulfate + Orthophosphate (R00508, EC 3.1.3.7). Catalysed by bifunctional oligoribonuclease and PAP phosphatase NrnA: SDSE_0730.
Galactitol <=> Galactitol 1-phosphate. Galactitol + Protein N(pi)-phospho-L-histidine <=> Galactitol 1-phosphate + Protein histidine (R05570, EC 2.7.1.200). Catalysed by galactitol PTS system EIIA component: SDSE_0311, SDSE_1861; galactitol PTS system EIIB component: SDSE_0313, SDSE_1860; galactitol PTS system EIIC component: SDSE_0312, SDSE_1859.
Lactose <=> alpha-D-Glucose + D-Galactose. Lactose + H2O <=> alpha-D-Glucose + D-Galactose (R01678, EC 3.2.1.23). Catalysed by beta-galactosidase: lacZ (SDSE_1728).
D-Galactose 6-phosphate <=> D-Tagatose 6-phosphate (R03240, EC 5.3.1.26). Catalysed by galactose-6-phosphate isomerase: lacB (SDSE_1856), lacA (SDSE_1857).
Raffinose <=> Melibiose. Raffinose + H2O <=> Melibiose + D-Fructose (R02410, EC 3.2.1.26). Catalysed by beta-fructofuranosidase: scrB.
Stachyose <=> D-Gal alpha 1->6D-Gal alpha 1->6D-Glucose. Stachyose + H2O <=> D-Gal alpha 1->6D-Gal alpha 1->6D-Glucose + D-Fructose (R03635, EC 3.2.1.26). Catalysed by beta-fructofuranosidase: scrB.
sn-Glycerol 3-phosphate <=> Glycerone phosphate. sn-Glycerol 3-phosphate + NAD+ <=> Glycerone phosphate + NADH + H+ (R00842, EC 1.1.1.94). Catalysed by glycerol-3-phosphate dehydrogenase (NAD(P)+): gpsA (SDSE_2070).
sn-Glycerol 3-phosphate <=> Glycerone phosphate. sn-Glycerol 3-phosphate + NADP+ <=> Glycerone phosphate + NADPH + H+ (R00844, EC 1.1.1.94). Catalysed by glycerol-3-phosphate dehydrogenase (NAD(P)+): gpsA.
sn-Glycerol 3-phosphate <=> Glycerone phosphate. sn-Glycerol 3-phosphate + Oxygen <=> Glycerone phosphate + Hydrogen peroxide (R00846, EC 1.1.3.21). Catalysed by alpha-glycerophosphate oxidase: glpD (SDSE_1837).
sn-Glycerol 3-phosphate <=> Glycerol. ATP + Glycerol <=> ADP + sn-Glycerol 3-phosphate (R00847, EC 2.7.1.30). Catalysed by glycerol kinase: glpK (SDSE_1838).
sn-Glycerol 3-phosphate <=> 1-Acyl-sn-glycerol 3-phosphate. Acyl phosphate + sn-Glycerol 3-phosphate <=> 1-Acyl-sn-glycerol 3-phosphate + Orthophosphate (R12241, EC 2.3.1.275). Catalysed by acyl phosphate:glycerol-3-phosphate acyltransferase: SDSE_1149.
1,2-Diacyl-sn-glycerol <=> Phosphatidate. ATP + 1,2-Diacyl-sn-glycerol <=> ADP + Phosphatidate (R02240, EC 2.7.1.107). Catalysed by diacylglycerol kinase (ATP): SDSE_0758.
1,2-Diacyl-sn-glycerol <=> 3-D-Glucosyl-1,2-diacylglycerol. UDP-glucose + 1,2-Diacyl-sn-glycerol <=> UDP + 3-D-Glucosyl-1,2-diacylglycerol (R02689, EC 2.4.1.315). Catalysed by processive 1,2-diacylglycerol beta-glucosyltransferase: SDSE_0578.
3-D-Glucosyl-1,2-diacylglycerol <=> Diglucosyldiacylglycerol. 3-D-Glucosyl-1,2-diacylglycerol + UDP-glucose <=> Diglucosyldiacylglycerol + UDP (R04377, EC 2.4.1.315). Catalysed by processive 1,2-diacylglycerol beta-glucosyltransferase: SDSE_0578.
Diglucosyldiacylglycerol <=> Glycerophosphoglycoglycerolipid. Phosphatidylglycerol + Diglucosyldiacylglycerol <=> 1,2-Diacyl-sn-glycerol + Glycerophosphoglycoglycerolipid (R05081, EC 2.7.8.20). Catalysed by lipoteichoic acid synthase: SDSE_0812.
1,2-Diacyl-sn-glycerol <=> 1,2-Diacyl-3-alpha-D-glucosyl-sn-glycerol. UDP-glucose + 1,2-Diacyl-sn-glycerol <=> UDP + 1,2-Diacyl-3-alpha-D-glucosyl-sn-glycerol (R10850, EC 2.4.1.337). Catalysed by 1,2-diacylglycerol 3-alpha-glucosyltransferase: SDSE_0578.
1,2-Diacyl-3-alpha-D-glucosyl-sn-glycerol <=> alpha-Kojibiosyldiacylglycerol. UDP-glucose + 1,2-Diacyl-3-alpha-D-glucosyl-sn-glycerol <=> UDP + alpha-Kojibiosyldiacylglycerol (R05164, EC 2.4.1.208). Catalysed by 1,2-diacylglycerol-3-alpha-glucose alpha-1,2-glucosyltransferase: SDSE_0577.
alpha-Kojibiosyldiacylglycerol <=> Glycerophosphoglycoglycerolipid. Phosphatidylglycerol + alpha-Kojibiosyldiacylglycerol <=> 1,2-Diacyl-sn-glycerol + Glycerophosphoglycoglycerolipid (R10849, EC 2.7.8.20). Catalysed by lipoteichoic acid synthase: SDSE_0812.
N-Acetyl-D-glucosamine 6-phosphate <=> D-Glucosamine 6-phosphate. N-Acetyl-D-glucosamine 6-phosphate + H2O <=> D-Glucosamine 6-phosphate + Acetate (R02059, EC 3.5.1.25). Catalysed by N-acetylglucosamine-6-phosphate deacetylase: nagA (SDSE_1845).
N-Acetyl-D-glucosamine 6-phosphate <=> N-Acetyl-D-mannosamine 6-phosphate (R02087, EC 5.1.3.9). Catalysed by N-acylglucosamine-6-phosphate 2-epimerase: nanE (SDSE_2048).
CDP-diacylglycerol <=> Phosphatidylglycerophosphate. CDP-diacylglycerol + sn-Glycerol 3-phosphate <=> CMP + Phosphatidylglycerophosphate (R01801, EC 2.7.8.5). Catalysed by CDP-diacylglycerol---glycerol-3-phosphate 3-phosphatidyltransferase: pgsA (SDSE_2269).
Phosphatidylglycerophosphate <=> Phosphatidylglycerol. Phosphatidylglycerophosphate + H2O <=> Phosphatidylglycerol + Orthophosphate (R02029, EC 3.1.3.27). Catalysed by phosphatidylglycerophosphatase: SDSE_0383.
Cardiolipin <=> Phosphatidylglycerol. 2 Phosphatidylglycerol <=> Cardiolipin + Glycerol (R07390, EC 2.7.8.-). Catalysed by cardiolipin synthase A/B: cls (SDSE_1058).
D-Glucose 6-phosphate <=> D-Glucose. ATP + D-Glucose <=> ADP + D-Glucose 6-phosphate (R00299, EC 2.7.1.2). Catalysed by glucokinase: glcK.
D-Glucose 6-phosphate <=> D-Fructose 6-phosphate (R00771, EC 5.3.1.9). Catalysed by glucose-6-phosphate isomerase: pgi.
Lactosylceramide <=> Glucosylceramide. Lactosylceramide + H2O <=> Glucosylceramide + D-Galactose (R03355, EC 3.2.1.23). Catalysed by beta-galactosidase: lacZ.
Cys-Gly <=> Glycine + L-Cysteine. Cys-Gly + H2O <=> L-Cysteine + Glycine (R00899, EC 3.4.11.2, 3.4.13.-). Catalysed by aminopeptidase N: pepN (SDSE_1089); dipeptidase D: pepV (SDSE_1168).
Glutathione <=> R-S-Glutathione. RX + Glutathione <=> Halide + R-S-Glutathione (R03522, EC 2.5.1.18). Catalysed by glutathione S-transferase: SDSE_1268.
R-S-Cysteinylglycine <=> S-Substituted L-cysteine. R-S-Cysteinylglycine + H2O <=> S-Substituted L-cysteine + Glycine (R04951, EC 3.4.11.2, 3.4.13.-). Catalysed by aminopeptidase N: pepN; dipeptidase D: pepV.
Glutathione disulfide <=> Glutathione. 2 Glutathione + NADP+ <=> Glutathione disulfide + NADPH + H+ (R00115, EC 1.8.1.7). Catalysed by glutathione reductase (NADPH): gor (SDSE_0817).
Glutathione disulfide <=> Glutathione. Hydrogen peroxide + 2 Glutathione <=> Glutathione disulfide + 2 H2O (R00274, EC 1.11.1.9). Catalysed by glutathione peroxidase: bsaA (SDSE_0656).
4-Hydroxy-2-oxoglutarate <=> Glyoxylate. 4-Hydroxy-2-oxoglutarate <=> Pyruvate + Glyoxylate (R00470, EC 4.1.3.42). Catalysed by 2-dehydro-3-deoxyphosphogluconate aldolase / (4S)-4-hydroxy-2-oxoglutarate aldolase: kgdA, dgoA.
L-Asparagine <=> L-Aspartate. ATP + L-Aspartate + Ammonia <=> AMP + Diphosphate + L-Asparagine (R00483, EC 6.3.1.1). Catalysed by aspartate--ammonia ligase: asnA (SDSE_1645).
L-Asparagine <=> L-Aspartate. L-Asparagine + H2O <=> L-Aspartate + Ammonia (R00485, EC 3.5.1.1). Catalysed by L-asparaginase: asnB (SDSE_1933).
ITP <=> IMP. ITP + H2O <=> IMP + Diphosphate (R00720, EC 3.6.1.66). Catalysed by XTP/dITP diphosphohydrolase: SDSE_0433.
ITP <=> IDP. ATP + IDP <=> ADP + ITP (R00722, EC 2.7.4.6). Catalysed by nucleoside-diphosphate kinase: ndk.
Ethanol <=> Acetaldehyde. Ethanol + NAD+ <=> Acetaldehyde + NADH + H+ (R00754, EC 1.1.1.1). Catalysed by acetaldehyde dehydrogenase / alcohol dehydrogenase: adhE; alcohol dehydrogenase, propanol-preferring: adhP.
D-Ribose <=> D-Ribose 5-phosphate. ATP + D-Ribose <=> ADP + D-Ribose 5-phosphate (R01051, EC 2.7.1.15). Catalysed by ribokinase: rbsK (SDSE_1640).
ADP-ribose <=> D-Ribose 5-phosphate. ADP-ribose + H2O <=> AMP + D-Ribose 5-phosphate (R01054, EC 3.6.1.13, 3.6.1.-). Catalysed by ADP-ribose diphosphatase: SDSE_0505.
Butanal <=> Butanoyl-CoA. Butanal + CoA + NAD+ <=> Butanoyl-CoA + NADH + H+ (R01172, EC 1.2.1.10). Catalysed by acetaldehyde dehydrogenase / alcohol dehydrogenase: adhE.
L-Asparagine <=> 2-Oxosuccinamate. L-Asparagine + 2-Oxo acid <=> 2-Oxosuccinamate + L-Amino acid (R01346, EC 2.6.1.14). Catalysed by asparagine---oxo-acid transaminase: aspC (SDSE_0709).
Deoxycytidine <=> dCMP. dCMP + H2O <=> Deoxycytidine + Orthophosphate (R01664, EC 3.1.3.5, 3.1.3.-). Catalysed by 5'-nucleotidase: SDSE_0865; pyrimidine 5'-nucleotidase: SDSE_1178.
Butanoic acid <=> Butanoyl-CoA. Butanoyl-CoA + Acetate <=> Butanoic acid + Acetyl-CoA (R01179, EC 2.8.3.8). Catalysed by acetate CoA/acetoacetate CoA-transferase alpha subunit: atoD; acetate CoA/acetoacetate CoA-transferase beta subunit: atoA.
(R)-S-Lactoylglutathione <=> (R)-Lactate. (R)-S-Lactoylglutathione + H2O <=> Glutathione + (R)-Lactate (R01736, EC 3.1.2.6). Catalysed by hydroxyacylglutathione hydrolase: SDSE_0706.
(S)-Lactaldehyde <=> Methylglyoxal. (S)-Lactaldehyde + NAD+ <=> Methylglyoxal + NADH + H+ (R10715, EC 1.1.1.6). Catalysed by glycerol dehydrogenase: gldA.
Nicotinamide-beta-riboside <=> Nicotinamide. Nicotinamide-beta-riboside + Orthophosphate <=> Nicotinamide + alpha-D-Ribose 1-phosphate (R02294, EC 2.4.2.1). Catalysed by purine-nucleoside phosphorylase: punA; purine-nucleoside phosphorylase: deoD.
Nicotinamide-beta-riboside <=> Nicotinamide D-ribonucleotide. Nicotinamide D-ribonucleotide + H2O <=> Nicotinamide-beta-riboside + Orthophosphate (R02323, EC 3.1.3.5). Catalysed by 5'-nucleotidase: SDSE_0865.
Nicotinamide D-ribonucleotide <=> NAD+. ATP + Nicotinamide D-ribonucleotide <=> Diphosphate + NAD+ (R00137, EC 2.7.7.18). Catalysed by nicotinate-nucleotide adenylyltransferase: nadD.
Deoxycytidine <=> Deoxyuridine. Deoxycytidine + H2O <=> Deoxyuridine + Ammonia (R02485, EC 3.5.4.5). Catalysed by cytidine deaminase: cdd.
Deoxyuridine <=> dUMP. ATP + Deoxyuridine <=> ADP + dUMP (R02099, EC 2.7.1.21). Catalysed by thymidine kinase: tdk.
Deoxyuridine <=> dUMP. dUMP + H2O <=> Deoxyuridine + Orthophosphate (R02102, EC 3.1.3.5, 3.1.3.-). Catalysed by 5'-nucleotidase: SDSE_0865; pyrimidine 5'-nucleotidase: SDSE_1178.
Deoxyuridine <=> Uracil. Deoxyuridine + Orthophosphate <=> Uracil + 2-Deoxy-D-ribose 1-phosphate (R02484, EC 2.4.2.2, 2.4.2.1). Catalysed by pyrimidine-nucleoside phosphorylase: pdp; purine-nucleoside phosphorylase: punA; purine-nucleoside phosphorylase: deoD.
(R)-S-Lactoylglutathione <=> Methylglyoxal. (R)-S-Lactoylglutathione <=> Glutathione + Methylglyoxal (R02530, EC 4.4.1.5). Catalysed by lactoylglutathione lyase: SDSE_0480, gloA (SDSE_0572).
beta-D-Fructose 6-phosphate <=> alpha-D-Glucose 6-phosphate. alpha-D-Glucose 6-phosphate <=> beta-D-Fructose 6-phosphate (R02740, EC 5.3.1.9). Catalysed by glucose-6-phosphate isomerase: pgi.
2-Deoxy-D-ribose 1-phosphate <=> 2-Deoxy-D-ribose 5-phosphate (R02749, EC 5.4.2.7). Catalysed by phosphopentomutase: deoB.
2-Deoxy-D-ribose 5-phosphate <=> D-Glyceraldehyde 3-phosphate. 2-Deoxy-D-ribose 5-phosphate <=> D-Glyceraldehyde 3-phosphate + Acetaldehyde (R01066, EC 4.1.2.4). Catalysed by deoxyribose-phosphate aldolase: deoC (SDSE_1082).
2-Deoxy-D-ribose 5-phosphate <=> Deoxyribose. 2-Deoxy-D-ribose 5-phosphate + ADP <=> Deoxyribose + ATP (R02750, EC 2.7.1.15). Catalysed by ribokinase: rbsK.
3-Oxoacyl-[acyl-carrier protein] <=> (3R)-3-Hydroxyacyl-[acyl-carrier protein]. (3R)-3-Hydroxyacyl-[acyl-carrier protein] + NADP+ <=> 3-Oxoacyl-[acyl-carrier protein] + NADPH + H+ (R02767, EC 1.1.1.100). Catalysed by 3-oxoacyl-[acyl-carrier protein] reductase: fabG.
(3R)-3-Hydroxyacyl-[acyl-carrier protein] <=> trans-2,3-Dehydroacyl-[acyl-carrier protein]. (3R)-3-Hydroxyacyl-[acyl-carrier protein] <=> trans-2,3-Dehydroacyl-[acyl-carrier protein] + H2O (R10208, EC 4.2.1.59). Catalysed by 3-hydroxyacyl-[acyl-carrier-protein] dehydratase: fabZ.
UDP-N-acetylmuramoyl-L-alanine <=> UDP-N-acetylmuramoyl-L-alanyl-D-glutamate. ATP + UDP-N-acetylmuramoyl-L-alanine + D-Glutamate <=> ADP + Orthophosphate + UDP-N-acetylmuramoyl-L-alanyl-D-glutamate (R02783, EC 6.3.2.9). Catalysed by UDP-N-acetylmuramoylalanine--D-glutamate ligase: murD (SDSE_1619).
UDP-N-acetylmuramoyl-L-alanyl-D-glutamate <=> UDP-N-acetylmuramoyl-L-alanyl-gamma-D-glutamyl-L-lysine. ATP + UDP-N-acetylmuramoyl-L-alanyl-D-glutamate + L-Lysine <=> ADP + Orthophosphate + UDP-N-acetylmuramoyl-L-alanyl-gamma-D-glutamyl-L-lysine (R02786, EC 6.3.2.7). Catalysed by UDP-N-acetylmuramoyl-L-alanyl-D-glutamate-L-lysine ligase: murE (SDSE_0454).
UDP-N-acetylmuramoyl-L-alanyl-gamma-D-glutamyl-L-lysine <=> UDPMurNAc(oyl-L-Ala-D-gamma-Glu-L-Lys-D-Ala-D-Ala). ATP + UDP-N-acetylmuramoyl-L-alanyl-gamma-D-glutamyl-L-lysine + D-Alanyl-D-alanine <=> ADP + Orthophosphate + UDPMurNAc(oyl-L-Ala-D-gamma-Glu-L-Lys-D-Ala-D-Ala) (R04573, EC 6.3.2.10). Catalysed by UDP-N-acetylmuramoyl-tripeptide--D-alanyl-D-alanine ligase: murF.
UDPMurNAc(oyl-L-Ala-D-gamma-Glu-L-Lys-D-Ala-D-Ala) <=> MurAc(oyl-L-Ala-D-gamma-Glu-L-Lys-D-Ala-D-Ala)-diphospho-undecaprenol. UDPMurNAc(oyl-L-Ala-D-gamma-Glu-L-Lys-D-Ala-D-Ala) + di-trans,poly-cis-Undecaprenyl phosphate <=> UMP + MurAc(oyl-L-Ala-D-gamma-Glu-L-Lys-D-Ala-D-Ala)-diphospho-undecaprenol (R05629, EC 2.7.8.13). Catalysed by phospho-N-acetylmuramoyl-pentapeptide-transferase: mraY.
MurAc(oyl-L-Ala-D-gamma-Glu-L-Lys-D-Ala-D-Ala)-diphospho-undecaprenol <=> Undecaprenyl-diphospho-N-acetylmuramoyl-(N-acetylglucosamine)-L-alanyl-gamma-D-glutamyl-L-lysyl-D-alanyl-D-alanine. MurAc(oyl-L-Ala-D-gamma-Glu-L-Lys-D-Ala-D-Ala)-diphospho-undecaprenol + UDP-N-acetyl-alpha-D-glucosamine <=> Undecaprenyl-diphospho-N-acetylmuramoyl-(N-acetylglucosamine)-L-alanyl-gamma-D-glutamyl-L-lysyl-D-alanyl-D-alanine + UDP (R05662, EC 2.4.1.227). Catalysed by UDP-N-acetylglucosamine--N-acetylmuramyl-(pentapeptide) pyrophosphoryl-undecaprenol N-acetylglucosamine transferase: murG.
Undecaprenyl-diphospho-N-acetylmuramoyl-(N-acetylglucosamine)-L-alanyl-gamma-D-glutamyl-L-lysyl-D-alanyl-D-alanine <=> Undecaprenyl-diphospho-N-acetylmuramoyl-(N-acetylglucosamine)-L-alanyl-D-isoglutaminyl-L-lysyl-D-alanyl-D-alanine. ATP + Undecaprenyl-diphospho-N-acetylmuramoyl-(N-acetylglucosamine)-L-alanyl-gamma-D-glutamyl-L-lysyl-D-alanyl-D-alanine + Ammonia <=> ADP + Orthophosphate + Undecaprenyl-diphospho-N-acetylmuramoyl-(N-acetylglucosamine)-L-alanyl-D-isoglutaminyl-L-lysyl-D-alanyl-D-alanine (R05030, EC 6.3.5.13). Catalysed by lipid II isoglutaminyl synthase (glutamine-hydrolysing): cobQ (SDSE_1218); lipid II isoglutaminyl synthase (glutamine-hydrolysing): SDSE_1217.
Undecaprenyl-diphospho-N-acetylmuramoyl-(N-acetylglucosamine)-L-alanyl-gamma-D-glutamyl-L-lysyl-D-alanyl-D-alanine <=> Undecaprenyl-diphospho-N-acetylmuramoyl-(N-acetylglucosamine)-L-alanyl-gamma-D-glutamyl-L-lysyl-(L-alanyl)-D-alanyl-D-alanine. L-Alanyl-tRNA + Undecaprenyl-diphospho-N-acetylmuramoyl-(N-acetylglucosamine)-L-alanyl-gamma-D-glutamyl-L-lysyl-D-alanyl-D-alanine <=> tRNA(Ala) + Undecaprenyl-diphospho-N-acetylmuramoyl-(N-acetylglucosamine)-L-alanyl-gamma-D-glutamyl-L-lysyl-(L-alanyl)-D-alanyl-D-alanine (R08779, EC 2.3.2.10). Catalysed by serine/alanine adding enzyme: murM (SDSE_0678), SDSE_0983.
Undecaprenyl-diphospho-N-acetylmuramoyl-(N-acetylglucosamine)-L-alanyl-gamma-D-glutamyl-L-lysyl-(L-alanyl)-D-alanyl-D-alanine <=> Undecaprenyl-diphospho-N-acetylmuramoyl-(N-acetylglucosamine)-L-alanyl-gamma-D-glutamyl-L-lysyl-(L-alanyl-L-alanyl)-D-alanyl-D-alanine. L-Alanyl-tRNA + Undecaprenyl-diphospho-N-acetylmuramoyl-(N-acetylglucosamine)-L-alanyl-gamma-D-glutamyl-L-lysyl-(L-alanyl)-D-alanyl-D-alanine <=> tRNA(Ala) + Undecaprenyl-diphospho-N-acetylmuramoyl-(N-acetylglucosamine)-L-alanyl-gamma-D-glutamyl-L-lysyl-(L-alanyl-L-alanyl)-D-alanyl-D-alanine (R08780, EC 2.3.2.-). Catalysed by alanine adding enzyme: murN (SDSE_0677).
XTP <=> Xanthosine 5'-phosphate. XTP + H2O <=> Xanthosine 5'-phosphate + Diphosphate (R02720, EC 3.6.1.66). Catalysed by XTP/dITP diphosphohydrolase: SDSE_0433.
Pantetheine <=> Pantetheine 4'-phosphate. ATP + Pantetheine <=> ADP + Pantetheine 4'-phosphate (R02971, EC 2.7.1.33). Catalysed by type I pantothenate kinase: coaA.
3-Mercaptolactate <=> Mercaptopyruvate. 3-Mercaptolactate + NAD+ <=> Mercaptopyruvate + NADH + H+ (R03104, EC 1.1.1.27). Catalysed by L-lactate dehydrogenase: ldh.
UDP-N-acetylmuramoyl-L-alanine <=> UDP-N-acetylmuramate. ATP + UDP-N-acetylmuramate + L-Alanine <=> ADP + Orthophosphate + UDP-N-acetylmuramoyl-L-alanine (R03193, EC 6.3.2.8). Catalysed by UDP-N-acetylmuramate--alanine ligase: murC (SDSE_0421).
Carbamate <=> Carbamoyl phosphate. ATP + Carbamate <=> ADP + Carbamoyl phosphate (R01395, EC 2.7.2.2, 6.3.5.5). Catalysed by carbamate kinase: arcC; carbamoyl-phosphate synthase large subunit: carB; carbamoyl-phosphate synthase small subunit: carA.
L-Selenocysteine <=> L-Alanine + Hydrogen selenide. L-Selenocysteine + Reduced acceptor <=> Hydrogen selenide + L-Alanine + Acceptor (R03599, EC 4.4.1.16). Catalysed by cysteine desulfurase / selenocysteine lyase: csdB (SDSE_0362).
Phylloquinone <=> Phylloquinol. Phylloquinone + NADH + H+ <=> Phylloquinol + NAD+ (R03816, EC 1.6.5.2). Catalysed by NAD(P)H dehydrogenase (quinone): azoB.
Glutaminyl-tRNA <=> L-Glutamyl-tRNA(Gln). Glutaminyl-tRNA + L-Glutamate + Orthophosphate + ADP <=> L-Glutamyl-tRNA(Gln) + L-Glutamine + ATP + H2O (R03905, EC 6.3.5.7). Catalysed by aspartyl-tRNA(Asn)/glutamyl-tRNA(Gln) amidotransferase subunit A: gatA (SDSE_1919); aspartyl-tRNA(Asn)/glutamyl-tRNA(Gln) amidotransferase subunit B: gatB (SDSE_1918); aspartyl-tRNA(Asn)/glutamyl-tRNA(Gln) amidotransferase subunit C: gatC (SDSE_1920).
L-Glutamyl-tRNA(Gln) <=> L-Glutamate. ATP + L-Glutamate + tRNA(Gln) <=> AMP + Diphosphate + L-Glutamyl-tRNA(Gln) (R03651, EC 6.1.1.24). Catalysed by nondiscriminating glutamyl-tRNA synthetase: gltX.
L-Selenomethionine <=> Selenomethionyl-tRNA(Met). ATP + L-Selenomethionine + tRNA(Met) <=> AMP + Diphosphate + Selenomethionyl-tRNA(Met) (R04773, EC 6.1.1.10). Catalysed by methionyl-tRNA synthetase: metS (SDSE_0491).
D-Urobilinogen <=> Bilirubin beta-diglucuronide. Bilirubin beta-diglucuronide + 2 H2O + 3 Reduced acceptor <=> D-Urobilinogen + 2 D-Glucuronate + 3 Acceptor (R04979, EC 3.2.1.31). Catalysed by beta-glucuronidase: uidA.
trans-3-Chloroallyl aldehyde <=> trans-3-Chloro-2-propene-1-ol. trans-3-Chloro-2-propene-1-ol + NAD+ <=> trans-3-Chloroallyl aldehyde + NADH + H+ (R05233, EC 1.1.1.1). Catalysed by acetaldehyde dehydrogenase / alcohol dehydrogenase: adhE; alcohol dehydrogenase, propanol-preferring: adhP.
cis-3-Chloroallyl aldehyde <=> cis-3-Chloro-2-propene-1-ol. cis-3-Chloro-2-propene-1-ol + NAD+ <=> cis-3-Chloroallyl aldehyde + NADH + H+ (R05234, EC 1.1.1.1). Catalysed by acetaldehyde dehydrogenase / alcohol dehydrogenase: adhE; alcohol dehydrogenase, propanol-preferring: adhP.
4-Chlorocatechol <=> 5-Chloro-2-hydroxymuconic semialdehyde. 4-Chlorocatechol + Oxygen <=> 5-Chloro-2-hydroxymuconic semialdehyde (R05406, EC 1.13.11.2). Catalysed by catechol 2,3-dioxygenase: SDSE_2173.
(R)-Lipoate <=> Lipoyl-AMP. ATP + (R)-Lipoate <=> Diphosphate + Lipoyl-AMP (R07770, EC 6.3.1.20). Catalysed by lipoate---protein ligase: lplA, lplB.
N-Acetyl-D-galactosamine <=> N-Acetyl-D-galactosamine 6-phosphate. N-Acetyl-D-galactosamine + Protein N(pi)-phospho-L-histidine <=> N-Acetyl-D-galactosamine 6-phosphate + Protein histidine (R08366, EC 2.7.1.-). Catalysed by N-acetylgalactosamine PTS system EIIA component: agaF (SDSE_0689); N-acetylgalactosamine PTS system EIIB component: agaV (SDSE_0687); N-acetylgalactosamine PTS system EIIC component: agaW (SDSE_0686); N-acetylgalactosamine PTS system EIID component: agaD (SDSE_0685).
D-Galactosamine <=> D-Galactosamine 6-phosphate. D-Galactosamine + Protein N(pi)-phospho-L-histidine <=> D-Galactosamine 6-phosphate + Protein histidine (R08367, EC 2.7.1.-). Catalysed by N-acetylgalactosamine PTS system EIIA component: agaF.
scyllo-Inositol <=> 2,4,6/3,5-Pentahydroxycyclohexanone. scyllo-Inositol + NADP+ <=> 2,4,6/3,5-Pentahydroxycyclohexanone + NADPH + H+ (R09954, EC 1.1.1.-). Catalysed by scyllo-inositol 2-dehydrogenase (NADP+): SDSE_0502.
Linamarin <=> Acetone cyanohydrin. Linamarin + H2O <=> Acetone cyanohydrin + beta-D-Glucose (R10040, EC 3.2.1.21). Catalysed by beta-glucosidase: bglA.
Maltose 6'-phosphate <=> Maltose. Maltose 6'-phosphate + H2O <=> Maltose + Orthophosphate (R10486, EC 3.1.3.90). Catalysed by maltose 6'-phosphate phosphatase: rgfB (SDSE_0229).
Propane-1,2-diol <=> Hydroxyacetone. Propane-1,2-diol + NAD+ <=> Hydroxyacetone + NADH + H+ (R10717, EC 1.1.1.6). Catalysed by glycerol dehydrogenase: gldA.
L-Allothreonine <=> L-2-Amino-3-oxobutanoic acid. L-Allothreonine + NADP+ <=> L-2-Amino-3-oxobutanoic acid + NADPH + H+ (R10851, EC 1.1.1.381). Catalysed by 3-hydroxy acid dehydrogenase / malonic semialdehyde reductase: SDSE_0926.
(S)-2-Aminobutanoate <=> 2-Oxobutanoate. (S)-2-Aminobutanoate + 2-Oxoglutarate <=> 2-Oxobutanoate + L-Glutamate (R10991, EC 2.6.1.42). Catalysed by branched-chain amino acid aminotransferase: bcaT.
(R)-Lipoate <=> Enzyme N6-(lipoyl)lysine. ATP + (R)-Lipoate + [Lipoyl-carrier protein]-L-lysine <=> Protein N6-(lipoyl)lysine + AMP + Diphosphate (R11143, EC 6.3.1.20). Catalysed by lipoate---protein ligase: lplA, lplB.
Acyl-[acyl-carrier protein] <=> Acyl phosphate. Acyl-[acyl-carrier protein] + Orthophosphate <=> Acyl phosphate + Acyl-carrier protein (R12240, EC 2.3.1.274). Catalysed by phosphate acyltransferase: plsX (SDSE_0044).
(R)-Lipoate <=> Lipoylprotein. ATP + (R)-Lipoate + Glycine cleavage system H <=> Lipoylprotein + AMP + Diphosphate (R12433, EC 6.3.1.20). Catalysed by lipoate---protein ligase: lplA, lplB.
Dihydrolipoate <=> Dihydrolipoyl-AMP. ATP + Dihydrolipoate <=> Dihydrolipoyl-AMP + Diphosphate (R12434). Catalysed by lipoate---protein ligase: lplA, lplB.
Daidzin <=> Daidzein. Daidzin + H2O <=> Daidzein + beta-D-Glucose (R13051, EC 3.2.1.21). Catalysed by beta-glucosidase: bglA.
Acyl-[acyl-carrier protein] + Malonyl-[acyl-carrier protein] <=> 3-Oxoacyl-[acyl-carrier protein] + CO2 + Acyl-carrier protein (R02768, EC 2.3.1.179). Catalysed by 3-oxoacyl-[acyl-carrier-protein] synthase II: fabF.

## Other genes on the map
ftsI (SDSE_1573): ftsI; [K00687]
atpB (SDSE_0765): F0F1 ATP synthase subunit A [K02108]
atpF (SDSE_0766): F0F1 ATP synthase subunit B [K02109]
atpE (SDSE_0764): F0F1 ATP synthase subunit C [K02110]
atpA (SDSE_0768): F0F1 ATP synthase subunit alpha [K02111; EC 7.1.2.2, 7.2.2.1]
atpD (SDSE_0770): atpD; [K02112; EC 7.1.2.2, 7.2.2.1]
atpH (SDSE_0767): F0F1 ATP synthase subunit delta [K02113]
atpC (SDSE_0771): F0F1 ATP synthase subunit epsilon [K02114]
atpG (SDSE_0769): F0F1 ATP synthase subunit gamma [K02115]
nagB (SDSE_1485): glucosamine-6-phosphate isomerase [K02564; EC 3.5.99.6]
SDSE_0131: penicillin-binding protein 1B [K03693]
ndh (SDSE_0120): ndh; [K03885; EC 1.6.5.9]
SDSE_1808: penicillin-binding protein 1A [K05366; EC 2.4.99.28, 3.4.16.4]
dacA (SDSE_0366): dacA; [K07258; EC 3.4.16.4]
SDSE_0892: D-alanyl-D-alanine serine-type carboxypeptidase [K07258; EC 3.4.16.4]
SDSE_1913: zinc D-Ala-D-Ala carboxypeptidase [K07260; EC 3.4.17.14]
pbp2 (SDSE_2130): pbp2; [K12555; EC 2.4.99.28, 3.4.16.4]
pbpX (SDSE_1821): pbpX; [K12556]

## Modules complete in this genome
Cysteine biosynthesis, serine => cysteine (M00021)
C10-C20 isoprenoid biosynthesis, bacteria (M00364)
De novo purine biosynthesis, PRPP + glutamine => IMP (M00048)
Adenine ribonucleotide biosynthesis, IMP => ADP,ATP (M00049)
Guanine ribonucleotide biosynthesis, IMP => GDP,GTP (M00050)
Pyrimidine ribonucleotide biosynthesis, UMP => UDP/UTP,CDP/CTP (M00052)
Deoxyribonucleotide biosynthesis, ADP/GDP/CDP/UDP => dATP/dGTP/dCTP/dUTP (M00053)
beta-Oxidation, acyl-CoA synthesis (M00086)
C1-unit interconversion, prokaryotes (M00140)
Histidine degradation, histidine => N-formiminoglutamate => glutamate (M00045)
Glycolysis, core module involving three-carbon compounds (M00002)
PRPP biosynthesis, ribose-5P => PRPP (M00005)
Glycolysis (Embden-Meyerhof pathway), glucose => pyruvate (M00001)
Pentose phosphate pathway, non-oxidative phase, fructose-6P => ribose-5P (M00007)
Proline biosynthesis, glutamate => proline (M00015)
Threonine biosynthesis, aspartate => homoserine => threonine (M00018)
Coenzyme A biosynthesis, pantothenate => CoA (M00120)
C5 isoprenoid biosynthesis, mevalonate pathway (M00095)
UDP-Glc biosynthesis, Glc => UDP-Glc (M00549)
Ascorbate degradation, ascorbate => D-xylulose-5P (M00550)
F-type ATPase, prokaryotes and chloroplasts (M00157)
Phosphate acetyltransferase-acetate kinase pathway, acetyl-CoA => acetate (M00579)
Fatty acid biosynthesis, initiation (M00082)
Fatty acid biosynthesis, elongation (M00083)
Pyruvate oxidation, pyruvate => acetyl-CoA (M00307)
Glycogen degradation, glycogen => glucose-6P (M00855)
dTDP-L-Rha biosynthesis, Glc-1P => dTDP-L-Rha (M00793)
Glycogen biosynthesis, glucose-1P => glycogen/starch (M00854)
Pyrimidine deoxyribonucleotide biosynthesis, UDP => dTTP (M00938)
UDP-GlcNAc biosynthesis, prokaryotes, Fru-6P => UDP-GlcNAc (M00909)
UDP-MurNAc biosynthesis, Fru-6P => UDP-MurNAc (M00995)

## Related pathways
Glycolysis / Gluconeogenesis; Citrate cycle (TCA cycle); Pentose phosphate pathway; Pentose and glucuronate interconversions; Fructose and mannose metabolism; Galactose metabolism; Ascorbate and aldarate metabolism; Fatty acid biosynthesis; Fatty acid degradation; Ubiquinone and other terpenoid-quinone biosynthesis; Oxidative phosphorylation; Arginine biosynthesis; Purine metabolism; Pyrimidine metabolism; Alanine, aspartate and glutamate metabolism; Glycine, serine and threonine metabolism; Monobactam biosynthesis; Cysteine and methionine metabolism; Valine, leucine and isoleucine degradation; Valine, leucine and isoleucine biosynthesis; Lysine biosynthesis; Lysine degradation; Arginine and proline metabolism; Carbapenem biosynthesis; Histidine metabolism; Tyrosine metabolism; Benzoate degradation; Tryptophan metabolism; Phenylalanine, tyrosine and tryptophan biosynthesis; Taurine and hypotaurine metabolism; Selenocompound metabolism; Cyanoamino acid metabolism; D-Amino acid metabolism; Glutathione metabolism; Starch and sucrose metabolism; Other glycan degradation; Amino sugar and nucleotide sugar metabolism; Streptomycin biosynthesis; Polyketide sugar unit biosynthesis; Acarbose and validamycin biosynthesis; O-Antigen nucleotide sugar biosynthesis; O-Antigen repeat unit biosynthesis; Exopolysaccharide biosynthesis; Peptidoglycan biosynthesis; Teichoic acid biosynthesis; Glycerolipid metabolism; Inositol phosphate metabolism; Glycerophospholipid metabolism; alpha-Linolenic acid metabolism; Pyruvate metabolism; Xylene degradation; Chloroalkane and chloroalkene degradation; Naphthalene degradation; Aminobenzoate degradation; Glyoxylate and dicarboxylate metabolism; Propanoate metabolism; Styrene degradation; Butanoate metabolism; One carbon pool by folate; Methane metabolism; Carbon fixation by Calvin cycle; Other carbon fixation pathways; Thiamine metabolism; Riboflavin metabolism; Vitamin B6 metabolism; Nicotinate and nicotinamide metabolism; Pantothenate and CoA biosynthesis; Biotin metabolism; Lipoic acid metabolism; Folate biosynthesis; Terpenoid backbone biosynthesis; Pinene, camphor and geraniol degradation; Nitrogen metabolism; Sulfur metabolism
